Path2Models BMID000000142275: Pentose and glucuronate interconversions
Organism: Pyrococcus furiosus COM1
2 reactions and 4 genes.
The model assigns no subsystems; reactions are grouped by the KEGG pathway of their KEGG reaction, so a group may be only a fragment of its pathway. Arrows are two-way because the pipeline did not curate directions.

reaction | equation | compartment | EC | gene rule | PMID
UTP:alpha-D-glucose-1-phosphate uridylyltransferase | H(+) + diphosphate(3-) + UDP-D-glucose(2-) <=> H(+) + UTP (3-) + alpha-D-glucose 1-phosphate(2-) | intracellular | 2.7.7.9 | galU [PFC_03005] or PFC_RS05840 [PFC_05995] | -
UDP-glucose:NAD+ 6-oxidoreductase | H2O + UDP-D-glucose(2-) + 2 NAD(+) <=> 3 H(+) + 2 NADH(2-) + UDP-alpha-D-glucuronate(3-) | intracellular | 1.1.1.22 | PFC_RS02935 [PFC_03010] or PFC_RS05835 [PFC_05990] | -